Homologous recombination - Candidatus Carsonella ruddii HC
KEGG pathway crh03440
Organism: Candidatus Carsonella ruddii HC (Prokaryotes > Bacteria > other Gammaproteobacteria > Carsonella)
Genes are placed on KEGG's reference pathway by orthology. The organism may not use every step.
Class: Genetic Information Processing > Replication and repair

Homologous recombination (HR) is essential for the accurate repair of DNA double-strand breaks (DSBs), potentially lethal lesions. HR takes place in the late S-G2 phase of the cell cycle and involves the generation of a single-stranded region of DNA, followed by strand invasion, formation of a Holliday junction, DNA synthesis using the intact strand as a template, branch migration and resolution. It is investigated that RecA/Rad51 family proteins play a central role. The breast cancer susceptibility protein Brca2 and the RecQ helicase BLM (Bloom syndrome mutated) are tumor suppressors that maintain genome integrity, at least in part, through HR.

## Genes
* dnaB (A353_070): replicative DNA helicase [K02314; EC 5.6.2.3]
* dnaE (A353_023): DNA polymerase III alpha subunit [K02337; EC 2.7.7.7]
* dnaQ (A353_0117): DNA polymerase III epsilon subunit [K02342; EC 2.7.7.7]
* recA (A353_0146): RecA recombinase [K03553]
